Degradation of aromatic compounds - Mycoavidus cysteinexigens
KEGG pathway mcys01220
Organism: Mycoavidus cysteinexigens (Prokaryotes > Bacteria > Betaproteobacteria > Mycoavidus)
The steps and any description are KEGG's general ones. This genome's genes are matched to them by orthology.
Class: Pathway map

Reactions
* Phenol => 4-Hydroxybenzoate. 4-Hydroxybenzoate <=> Phenol + CO2 (R01238, EC 4.1.1.61). Catalysed by flavin prenyltransferase: MCB1EB_0376.
